Starch and sucrose metabolism in Streptococcus pneumoniae GA41301
Subsystem of AGORA2 Streptococcus pneumoniae GA41301, a genome-scale metabolic model of Streptococcus pneumoniae GA41301, version 2.01. It holds 20 reactions and 8 genes.

1. Amylomaltase (maltotriose) (AMALT1), EC 2.4.1.25
   Maltose + maltotriose → D-glucose + Maltotetraose  (cytosol)
   Genes: SPAR68_RS13960
   MetaNetX MNXR94163

2. beta-glucosidase (methyl-alpha-D-glucoside) (MADGBG), EC 3.2.1.21
   H2O + alpha-Methyl-D-glucoside ⇌ D-glucose + methanol  (cytosol)
   Genes: SPAR68_RS05150 or SPAR68_RS13650
   MetaNetX MNXR94312

3. beta-glucosidase (MBDGBG), EC 3.2.1.21
   H2O + beta-Methylglucoside ⇌ D-glucose + methanol  (cytosol)
   Genes: SPAR68_RS05150 or SPAR68_RS13650
   MetaNetX MNXR94313

4. Amylomaltase (maltotetraose) (AMALT2), EC 2.4.1.25
   Maltose + Maltotetraose → D-glucose + maltopentaose  (cytosol)
   Genes: SPAR68_RS13960
   MetaNetX MNXR94164

5. Amylomaltase (maltopentaose) (AMALT3), EC 2.4.1.25
   Maltose + maltopentaose → D-glucose + Maltohexaose  (cytosol)
   Genes: SPAR68_RS13960
   MetaNetX MNXR94165

6. Amylomaltase (maltohexaose) (AMALT4), EC 2.4.1.25
   Maltose + Maltohexaose → D-glucose + maltoheptaose  (cytosol)
   Genes: SPAR68_RS13960
   MetaNetX MNXR94166

7. Maltodextrin phosphorylase (maltoheptaose) (MLTP3), EC 2.4.1.1
   maltoheptaose + phosphate ⇌ D-Glucose 1-phosphate + Maltohexaose  (cytosol)
   Genes: SPAR68_RS13955
   MetaNetX MNXR39736

8. Maltodextrin phosphorylase (maltopentaose) (MLTP1), EC 2.4.1.1
   maltopentaose + phosphate ⇌ D-Glucose 1-phosphate + Maltotetraose  (cytosol)
   Genes: SPAR68_RS13955
   MetaNetX MNXR83380

9. Maltodextrin phosphorylase (maltohexaose) (MLTP2), EC 2.4.1.1
   Maltohexaose + phosphate ⇌ D-Glucose 1-phosphate + maltopentaose  (cytosol)
   Genes: SPAR68_RS13955
   MetaNetX MNXR39735

10. Alpha-Amylase, Extracellular (Glygn2 -> Glygn4) (AMY2e)
   glycogen, structure 2 (glycogenin-1,6-{7[1,4-Glc], 4[1,4-Glc]}) + 8 H2O → 8 D-glucose + glycogen, structure 4 (glycogenin-1,6-{2[1,4-Glc], [1,4-Glc]})  (extracellular space)
   MetaNetX MNXR95833

11. Oligo-1, 6-Glucosidase (Glygn4 -> Glygn5), Extracellular (O16G1e)
   glycogen, structure 4 (glycogenin-1,6-{2[1,4-Glc], [1,4-Glc]}) + H2O → D-glucose + glycogen, structure 5 (glycogenin-2[1,4-Glc])  (extracellular space)
   MetaNetX MNXR102083

12. Glucoamylase, Extracellular (Glygn5 -> Malt) (GAMYe)
   glycogen, structure 5 (glycogenin-2[1,4-Glc]) + H2O → Tyr-194 of apo-glycogenin protein (primer for glycogen synthesis) + Maltose  (extracellular space)
   MetaNetX MNXR100033

13. 1,4-beta-D-Glucan glucohydrolase (BGLA), EC 3.2.1.21
   cellobiose + H2O → 2 D-glucose  (cytosol)
   Genes: SPAR68_RS13650 or SPAR68_RS05150
   MetaNetX MNXR6106

14. beta-fructofuranosidase (FFSD), EC 3.2.1.26
   H2O + Sucrose 6-phosphate → D-Fructose + D-Glucose 6-phosphate  (cytosol)
   MetaNetX MNXR82862

15. glycogen synthase (ADPGlc) (GLCS1), EC 2.4.1.21
   ADP alpha-D-glucoside(2-) → ADP + Glycogen + H+  (cytosol)
   Genes: SPAR68_RS09205
   MetaNetX MNXR80378

16. glycogen phosphorylase (GLCP)
   Glycogen + phosphate → D-Glucose 1-phosphate  (cytosol)
   Genes: SPAR68_RS13955
   MetaNetX MNXR93939

17. Alpha-Glucosidase (MALT), EC 3.2.1.20
   H2O + Maltose → 2 D-glucose  (cytosol)
   Genes: SPAR68_RS05315
   KEGG R00028; MetaNetX MNXR101350

18. maltose-6-phosphate hydrolase (MALT6PH), EC 3.2.1.122
   H2O + Maltose 6-phosphate → D-Glucose 6-phosphate + D-glucose  (cytosol)
   MetaNetX MNXR93691

19. maltose O-acetyltransferase (MALTATr), EC 2.3.1.79
   Acetyl-CoA + Maltose ⇌ Acetyl-maltose + CoA  (cytosol)
   Genes: SPAR68_RS12095
   MetaNetX MNXR3392

20. trehalose-6-phosphate hydrolase (TRE6PH), EC 3.2.1.93
   H2O + alpha,alpha-Trehalose 6-phosphate → D-Glucose 6-phosphate + D-glucose  (cytosol)
   Genes: SPAR68_RS12670
   MetaNetX MNXR93690

Genes: SPAR68_RS13960, SPAR68_RS13650, SPAR68_RS05150, SPAR68_RS13955, SPAR68_RS09205, SPAR68_RS05315, SPAR68_RS12095, SPAR68_RS12670